A KEGG organism pathway
Organism: Helicobacter pylori G27 (Prokaryotes > Bacteria > Campylobacterota > Helicobacter)
Derived from the reference map by orthology, which does not show that the pathway is active here.

## Reactions
Acetyl-CoA <=> Acetoacetyl-CoA. 2 Acetyl-CoA <=> CoA + Acetoacetyl-CoA (R00238, EC 2.3.1.9). Catalysed by acetyl-CoA C-acetyltransferase: HPG27_646.
Acetoacetate <=> Acetoacetyl-CoA. Succinyl-CoA + Acetoacetate <=> Succinate + Acetoacetyl-CoA (R00410, EC 2.8.3.5). Catalysed by 3-oxoacid CoA-transferase subunit A: HPG27_647; 3-oxoacid CoA-transferase subunit B: HPG27_648.
Succinate <=> Fumarate. Quinone + Succinate <=> Hydroquinone + Fumarate (R02164, EC 1.3.5.1). Catalysed by succinate dehydrogenase flavoprotein subunit: frdA (HPG27_176); succinate dehydrogenase iron-sulfur subunit: frdB (HPG27_175); succinate dehydrogenase subunit C: frdC (HPG27_177).
Pyruvate => Acetyl-CoA. 2 Reduced ferredoxin + Acetyl-CoA + CO2 + 2 H+ <=> 2 Oxidized ferredoxin + Pyruvate + CoA (R01196, EC 1.2.7.11). Catalysed by 2-oxoglutarate/2-oxoacid ferredoxin oxidoreductase subunit alpha: korA (HPG27_549); 2-oxoglutarate/2-oxoacid ferredoxin oxidoreductase subunit beta: korB (HPG27_550).

## Other genes on the map
HPG27_1050: pyruvate ferredoxin oxidoreductase, gamma subunit [K28728; EC 1.2.8.1]

The pathway described above: Butanoate metabolism - Helicobacter pylori G27
KEGG pathway hpg00650
Class: Metabolism > Carbohydrate metabolism
